Cell Envelope Biosynthesis in an organism or community that the file does not name
Subsystem of SRR9220565.asm1 (Gibbons-Lab/2021_microbiome_course_data), a genome-scale metabolic model of an organism or community that the file does not name. It holds 53 reactions and 40 genes.
The model file names no subsystems; reactions are grouped by the subsystem or pathway that their identifiers have in BiGG, VMH, KEGG or MetaCyc, so a group may be only a fragment of its pathway.

reaction | equation | compartment | EC | gene rule | PMID
3-hydroxyacyl-[acyl-carrier-protein] dehydratase (n-C8:0) | (R)-3-Hydroxyoctanoyl-[acyl-carrier protein] -> H2O + Trans-Oct-2-enoyl-[acyl-carrier protein] | cytosol | 2.3.1.-, 2.3.1.85, 2.3.1.86, 4.2.1.58, 4.2.1.59, 4.2.1.61 | k141_208_22 or k141_29_46 | -
Enoyl-[acyl-carrier-protein] reductase (NADH) (n-C8:0) | H+ + NADH + Trans-Oct-2-enoyl-[acyl-carrier protein] -> NAD+ + Octanoyl-ACP (n-C8:0ACP) | cytosol | 2.3.1.- | k141_215_62 | -
Fatty-acyl-ACP hydrolase | H2O + Octanoyl-ACP (n-C8:0ACP) -> Acyl carrier protein + H+ + Octanoate (n-C8:0) | cytosol | 3.1.2.21 | k141_45_31 | -
Acyl-[acyl-carrier-protein] synthetase  (n-C14:1) | Acyl carrier protein + ATP + Tetradecenoate (n-C14:1) -> AMP + Diphosphate + Cis-tetradec-7-enoyl-[acyl-carrier protein] (n-C14:1) | cytosol | 6.2.1.20 | k141_219_57 or (k141_10_145 and k141_219_57) | -
Fatty-acyl-ACP hydrolase | H2O + Cis-tetradec-7-enoyl-[acyl-carrier protein] (n-C14:1) -> Acyl carrier protein + H+ + Tetradecenoate (n-C14:1) | cytosol | 3.1.2.14 | k141_21_24 or k141_45_31 | -
Acyl-[acyl-carrier-protein] synthetase  (n-C16:1) | Acyl carrier protein + ATP + Hexadecenoate (n-C16:1) -> AMP + Cis-hexadec-9-enoyl-[acyl-carrier protein] (n-C16:1) + Diphosphate | cytosol | - | k141_219_57 or (k141_10_145 and k141_219_57) | -
Fatty-acyl-ACP hydrolase | H2O + Cis-hexadec-9-enoyl-[acyl-carrier protein] (n-C16:1) -> Acyl carrier protein + H+ + Hexadecenoate (n-C16:1) | cytosol | 3.1.2.14 | k141_21_24 or k141_45_31 | -
Acyl-[acyl-carrier-protein] synthetase  (n-C12:0) | Acyl carrier protein + ATP + Dodecanoate (n-C12:0) -> AMP + Dodecanoyl-ACP (n-C12:0ACP) + Diphosphate | cytosol | 6.2.1. | k141_219_57 or (k141_10_145 and k141_219_57) | -
Fatty-acyl-ACP hydrolase | Dodecanoyl-ACP (n-C12:0ACP) + H2O -> Acyl carrier protein + Dodecanoate (n-C12:0) + H+ | cytosol | 3.1.2.21 | k141_21_24 or k141_45_31 | -
Acyl-[acyl-carrier-protein] synthetase  (n-C8:0) | Acyl carrier protein + ATP + Octanoate (n-C8:0) -> AMP + Octanoyl-ACP (n-C8:0ACP) + Diphosphate | cytosol | 6.2.1. | k141_219_57 or (k141_10_145 and k141_219_57) | -
Enoyl-[acyl-carrier-protein] reductase (NADPH) (n-C8:0) | H+ + NADPH + Trans-Oct-2-enoyl-[acyl-carrier protein] -> NADP+ + Octanoyl-ACP (n-C8:0ACP) | cytosol | 2.3.1.86 | k141_215_62 | -
D-alanine-D-alanine ligase (reversible) | 2 D-Alanine + ATP <-> ADP + D-Alanyl-D-alanine + H+ + Phosphate | cytosol | 6.3.2.4 | k141_43_46 or k141_45_9 | -
UDP-N-acetylmuramoyl-L-alanyl-D-glutamyl-meso-2,6-diaminopimeloyl-D-alanyl-D-alanine synthetase | D-Alanyl-D-alanine + ATP + UDP-N-acetylmuramoyl-L-alanyl-D-gamma-glutamyl-meso-2,6-diaminopimelate -> ADP + H+ + Phosphate + UDP-N-acetylmuramoyl-L-alanyl-D-glutamyl-meso-2,6-diaminopimeloyl-D-alanyl-D-alanine | cytosol | 6.3.2.10 | k141_43_52 | -
Phospho-N-acetylmuramoyl-pentapeptide-transferase (meso-2,6-diaminopimelate) | Undecaprenyl phosphate + UDP-N-acetylmuramoyl-L-alanyl-D-glutamyl-meso-2,6-diaminopimeloyl-D-alanyl-D-alanine -> Undecaprenyl-diphospho-N-acetylmuramoyl-L-alanyl-D-glutamyl-meso-2,6-diaminopimeloyl-D-alanyl-D-alanine + UMP | cytosol | 2.7.8.13 | k141_43_51 | -
UDP-N-acetylglucosamine-N-acetylmuramyl-(pentapeptide)pyrophosphoryl-undecaprenol N-acetylglucosamine transferase | UDP-N-acetyl-D-glucosamine + Undecaprenyl-diphospho-N-acetylmuramoyl-L-alanyl-D-glutamyl-meso-2,6-diaminopimeloyl-D-alanyl-D-alanine -> H+ + Undecaprenyl-diphospho-N-acetylmuramoyl-(N-acetylglucosamine)-L-ala-D-glu-meso-2,6-diaminopimeloyl-D-ala-D-ala + UDP | cytosol | 2.4.1.227 | k141_43_48 | -
Ethanolamine ammonia-lyase | Ethanolamine -> Acetaldehyde + Ammonium | cytosol | 4.3.1.7 | k141_38_24 or (k141_38_23 and k141_38_24) | -
Fatty-acid-CoA ligase (decanoate transport via vectoral Co-A coupling) | ATP [cytosol] + CoA [cytosol] + Decanoate (n-C10:0) [periplasm] + H+ [periplasm] -> AMP [cytosol] + Decanoyl-CoA (n-C10:0CoA) [cytosol] + H+ [cytosol] + Diphosphate [cytosol] | several | - | k141_102_158 or k141_104_30 or k141_118_12 | -
Fatty-acid-CoA thioesterase (decanoate) | Decanoyl-CoA (n-C10:0CoA) + H2O -> CoA + Decanoate (n-C10:0) + H+ | cytosol | 3.1.2.2 | k141_45_79 | -
Fatty-acid-CoA ligase (dodecanoate transport via vectoral Co-A coupling) | ATP [cytosol] + CoA [cytosol] + Dodecanoate (n-C12:0) [periplasm] + H+ [periplasm] -> AMP [cytosol] + Dodecanoyl-CoA (n-C12:0CoA) [cytosol] + H+ [cytosol] + Diphosphate [cytosol] | several | - | k141_102_158 or k141_104_30 or k141_118_12 | -
Fatty-acid-CoA thioesterase (dodecanoate) | Dodecanoyl-CoA (n-C12:0CoA) + H2O -> CoA + Dodecanoate (n-C12:0) + H+ | cytosol | 3.1.2.2 | k141_45_79 | -
Fatty-acid-CoA ligase (tetradecanoate transport via vectoral Co-A coupling) | ATP [cytosol] + CoA [cytosol] + H+ [periplasm] + Tetradecanoate (n-C14:0) [periplasm] -> AMP [cytosol] + H+ [cytosol] + Diphosphate [cytosol] + Tetradecanoyl-CoA (n-C14:0CoA) [cytosol] | several | - | k141_102_158 or k141_104_30 or k141_118_12 | -
Fatty-acid-CoA thioesterase (tetradecanoate) | H2O + Tetradecanoyl-CoA (n-C14:0CoA) -> CoA + H+ + Tetradecanoate (n-C14:0) | cytosol | 3.1.2.2 | k141_45_79 | -
Fatty-acid-CoA ligase (tetradecenoate transport via vectoral Co-A coupling) | ATP [cytosol] + CoA [cytosol] + H+ [periplasm] + Tetradecenoate (n-C14:1) [periplasm] -> AMP [cytosol] + H+ [cytosol] + Diphosphate [cytosol] + Tetradecenoyl-CoA (n-C14:1CoA) [cytosol] | several | - | k141_102_158 or k141_104_30 or k141_118_12 | -
Fatty-acid-CoA thioesterase (tetradecenoate) | H2O + Tetradecenoyl-CoA (n-C14:1CoA) -> CoA + H+ + Tetradecenoate (n-C14:1) | cytosol | - | k141_45_79 | -
Fatty-acid-CoA ligase (hexadecanoate transport via vectoral Co-A coupling) | ATP [cytosol] + CoA [cytosol] + H+ [periplasm] + Hexadecanoate (n-C16:0) [periplasm] -> AMP [cytosol] + H+ [cytosol] + Palmitoyl-CoA (n-C16:0CoA) [cytosol] + Diphosphate [cytosol] | several | - | k141_102_158 or k141_104_30 or k141_118_12 | -
Fatty-acid-CoA thioesterase (hexadecanoate) | H2O + Palmitoyl-CoA (n-C16:0CoA) -> CoA + H+ + Hexadecanoate (n-C16:0) | cytosol | 3.1.2.2, 3.1.2.22 | k141_45_79 | -
Fatty-acid-CoA ligase (hexadecenoate transport via vectoral Co-A coupling) | ATP [cytosol] + CoA [cytosol] + H+ [periplasm] + Hexadecenoate (n-C16:1) [periplasm] -> AMP [cytosol] + H+ [cytosol] + Hexadecenoyl-CoA (n-C16:1CoA) [cytosol] + Diphosphate [cytosol] | several | - | k141_102_158 or k141_104_30 or k141_118_12 | -
Fatty-acid-CoA thioesterase (hexadecenoate) | H2O + Hexadecenoyl-CoA (n-C16:1CoA) -> CoA + H+ + Hexadecenoate (n-C16:1) | cytosol | - | k141_45_79 | -
Fatty-acid-CoA ligase (octadecanoate transport via vectoral Co-A coupling) | ATP [cytosol] + CoA [cytosol] + H+ [periplasm] + Octadecanoate (n-C18:0) [periplasm] -> AMP [cytosol] + H+ [cytosol] + Diphosphate [cytosol] + Stearoyl-CoA (n-C18:0CoA) [cytosol] | several | - | k141_102_158 or k141_104_30 or k141_118_12 | -
Fatty-acid-CoA thioesterase (octadecanoate) | H2O + Stearoyl-CoA (n-C18:0CoA) -> CoA + H+ + Octadecanoate (n-C18:0) | cytosol | 3.1.2.2 | k141_45_79 | -
Fatty-acid-CoA ligase (octadecenoate transport via vectoral Co-A coupling) | ATP [cytosol] + CoA [cytosol] + H+ [periplasm] + Octadecenoate (n-C18:1) [periplasm] -> AMP [cytosol] + H+ [cytosol] + Octadecenoyl-CoA (n-C18:1CoA) [cytosol] + Diphosphate [cytosol] | several | - | k141_102_158 or k141_104_30 or k141_118_12 | -
Fatty-acid-CoA thioesterase (octadecenoate) | H2O + Octadecenoyl-CoA (n-C18:1CoA) -> CoA + H+ + Octadecenoate (n-C18:1) | cytosol | - | k141_45_79 | -
Fatty-acid-CoA ligase (hexanoate transport via vectoral Co-A coupling) | ATP [cytosol] + CoA [cytosol] + H+ [periplasm] + Hexanoate (n-C6:0) [periplasm] -> AMP [cytosol] + H+ [cytosol] + Hexanoyl-CoA (n-C6:0CoA) [cytosol] + Diphosphate [cytosol] | several | - | k141_102_158 or k141_104_30 or k141_118_12 | -
Fatty-acid-CoA thioesterase (hexanoate) | H2O + Hexanoyl-CoA (n-C6:0CoA) -> CoA + H+ + Hexanoate (n-C6:0) | cytosol | - | k141_45_79 | -
Fatty-acid-CoA ligase (octanoate transport via vectoral Co-A coupling) | ATP [cytosol] + CoA [cytosol] + H+ [periplasm] + Octanoate (n-C8:0) [periplasm] -> AMP [cytosol] + H+ [cytosol] + Octanoyl-CoA (n-C8:0CoA) [cytosol] + Diphosphate [cytosol] | several | - | k141_102_158 or k141_104_30 or k141_118_12 | -
Fatty-acid-CoA thioesterase (octanoate) | H2O + Octanoyl-CoA (n-C8:0CoA) -> CoA + H+ + Octanoate (n-C8:0) | cytosol | - | k141_45_79 | -
Glucosamine-1-phosphate N-acetyltransferase | Acetyl-CoA + D-Glucosamine 1-phosphate -> N-Acetyl-D-glucosamine 1-phosphate + CoA + H+ | cytosol | 2.3.1.157, 2.3.1.4 | k141_66_17 | -
UDP-N-acetylglucosamine diphosphorylase | N-Acetyl-D-glucosamine 1-phosphate + H+ + UTP -> Diphosphate + UDP-N-acetyl-D-glucosamine | cytosol | 2.7.7.23 | k141_66_17 | -
UDP-N-acetylglucosamine 1-carboxyvinyltransferase | Phosphoenolpyruvate + UDP-N-acetyl-D-glucosamine -> Phosphate + UDP-N-acetyl-3-O-(1-carboxyvinyl)-D-glucosamine | cytosol | 2.5.1.7 | k141_62_28 | -
UDP-N-acetylenolpyruvoylglucosamine reductase | H+ + NADPH + UDP-N-acetyl-3-O-(1-carboxyvinyl)-D-glucosamine -> NADP+ + UDP-N-acetylmuramate | cytosol | 1.3.1.98 | k141_31_4 or k141_91_92 | -
UDP-N-acetylmuramoyl-L-alanine synthetase | L-Alanine + ATP + UDP-N-acetylmuramate -> ADP + H+ + Phosphate + UDP-N-acetylmuramoyl-L-alanine | cytosol | 6.3.2.8 | k141_199_100 or k141_43_47 | -
UDP-N-acetylmuramoyl-L-alanyl-D-glutamate synthetase | ATP + D-Glutamate + UDP-N-acetylmuramoyl-L-alanine -> ADP + H+ + Phosphate + UDP-N-acetylmuramoyl-L-alanyl-D-glutamate | cytosol | 6.3.2.9 | k141_43_50 | -
UDP-N-acetylmuramoyl-L-alanyl-D-glutamyl-meso-2,6-diaminopimelate synthetase | Meso-2,6-Diaminoheptanedioate + ATP + UDP-N-acetylmuramoyl-L-alanyl-D-glutamate -> ADP + H+ + Phosphate + UDP-N-acetylmuramoyl-L-alanyl-D-gamma-glutamyl-meso-2,6-diaminopimelate | cytosol | 6.3.2.13 | k141_43_53 | -
UTP-glucose-1-phosphate uridylyltransferase (irreversible) | D-Glucose 1-phosphate + H+ + UTP -> Diphosphate + UDPglucose | cytosol | 2.7.7.64, 2.7.7.9 | k141_10_26 or k141_9_24 or (k141_10_26 and k141_218_82) | -
Glutamine-fructose-6-phosphate transaminase | D-Fructose 6-phosphate + L-Glutamine -> D-Glucosamine 6-phosphate + L-Glutamate | cytosol | 2.6.1.16 | k141_66_18 | -
Phosphoglucosamine mutase | D-Glucosamine 1-phosphate <-> D-Glucosamine 6-phosphate | cytosol | 5.4.2.10 | k141_62_41 | -
Glutamate racemase | D-Glutamate <-> L-Glutamate | cytosol | 5.1.1.3 | k141_171_1 | -
Myo-inositol 1-phosphatase | H2O + 1D-myo-Inositol 1-phosphate -> Myo-Inositol + Phosphate | cytosol | 3.1.3.25 | k141_113_53 or k141_199_86 | -
Undecaprenyl-diphosphatase | H2O + Undecaprenyl diphosphate -> H+ + Phosphate + Undecaprenyl phosphate | cytosol | - | k141_172_9 or k141_176_37 or k141_91_11 | -
Undecaprenyl-diphosphatase (periplasm) | H2O + Undecaprenyl diphosphate -> H+ + Phosphate + Undecaprenyl phosphate | extracellular space | - | k141_91_11 | -
GDP-mannose mannosyl hydrolase | GDP-D-mannose + H2O -> GDP + H+ + D-Mannose | cytosol | - | k141_218_73 | -
GDP-mannose phyrophosphatase | GDP-D-mannose + H2O -> GMP + 2 H+ + D-Mannose 1-phosphate | cytosol | 3.6.1.-, 3.6.1.21 | k141_38_42 | -
Mannose-1-phosphate guanylyltransferase (GDP) | GDP + H+ + D-Mannose 1-phosphate -> GDP-D-mannose + Phosphate | cytosol | 2.7.7.22 | k141_218_75 or k141_9_24 | -